Path2Models BMID000000142032: Tryptophan metabolism
Organism: Rhodobacter sphaeroides (strain ATCC 17025 / ATH 2.4.3)
20 reactions and 24 genes.
The model assigns no subsystems; reactions are grouped by the KEGG pathway of their KEGG reaction, so a group may be only a fragment of its pathway. Arrows are two-way because the pipeline did not curate directions.

reaction | equation | compartment | EC | gene rule | PMID
MNXR1863_i: (S)-3-Hydroxybutanoyl-CoA hydro-lyase | H2O + crotonoyl-CoA(4-) <=> (S)-3-hydroxybutanoyl-CoA(4-) | intracellular | 4.2.1.-, 4.2.1.116, 4.2.1.17, 4.2.1.55 | Rsph17025_2296 or Rsph17025_2591 or MetaCyc_GHE1_1130_MONOMER | -
MNXR2899_i: (S)-3-Hydroxybutanoyl-CoA:NAD+ oxidoreductase | H(+) + NADH(2-) + acetoacetyl-CoA(4-) <=> (S)-3-hydroxybutanoyl-CoA(4-) + NAD(+) | intracellular | 1.1.1.157, 1.1.1.211, 1.1.1.35 | Rsph17025_2296 or Rsph17025_2834 or Rsph17025_2559 | -
MNXR103_i: 2-oxoadipate dehydrogenase complex | CoA + 2-oxoadipate(2-) + NAD(+) <=> NADH(2-) + CO(2) + glutaryl-CoA(5-) | intracellular | 1.2.1.52, 1.2.4.2, 1.8.1.4, 2.3.1.61 | Rsph17025_0077 | -
MNXR58248_i: Glutaryl-CoA:(acceptor) 2,3-oxidoreductase (decarboxylating) | CO(2) + crotonoyl-CoA(4-) + a reduced electron-transfer flavoprotein <=> Electron-transferring flavoprotein + glutaryl-CoA(5-) | intracellular | 1.3.8.6, 1.3.99.7 | Rsph17025_2728 | -
MNXR7538_i: L-tryptophan:oxygen 2-oxidoreductase (decarboxylating) | dioxygen + L-tryptophan zwitterion <=> CO(2) + H2O + indole-3-acetamide | intracellular | 1.13.12.3 | - | -
MNXR55042_i: Indole-3-acetamide amidohydrolase | H2O + indole-3-acetamide <=> NH4(+) + indole-3-acetate | intracellular | 3.5.1.4 | Rsph17025_2842 or MetaCyc_GHE1_4169_MONOMER | -
MNXR654_i: Indole-3-acetaldehyde:NAD+ oxidoreductase | H2O + indole-3-acetaldehyde + NAD(+) <=> 2 H(+) + NADH(2-) + indole-3-acetate | intracellular | 1.2.1.3 | Rsph17025_2725 or Rsph17025_2910 or Rsph17025_3348 | -
MNXR275_i: 5-Hydroxyindoleacetaldehyde:NAD+ oxidoreductase | 2 H(+) + NADH(2-) + (5-hydroxyindol-3-yl)acetate <=> (5-hydroxyindol-3-yl)acetaldehyde + H2O + NAD(+) | intracellular | 1.2.1.3 | Rsph17025_2725 or Rsph17025_2910 or Rsph17025_3348 | -
MNXR274_i: 5-hydroxyindoleacetaldehyde:oxygen oxidoreductase | H(+) + (5-hydroxyindol-3-yl)acetate + hydrogen peroxide <=> (5-hydroxyindol-3-yl)acetaldehyde + H2O + dioxygen | intracellular | 1.2.3.1 | Rsph17025_2725 or Rsph17025_2910 or Rsph17025_3348 | -
MNXR46091_i: R02670 | 2 H(+) + 2 hydrogen peroxide + 2 superoxide + Cinnavalininate <=> 2 3-hydroxyanthranilate + 4 dioxygen | intracellular | 1.11.1.21, 1.11.1.6 | Rsph17025_1896 or Rsph17025_3306 | -
MNXR2978_i: 3-Hydroxy-L-kynurenine hydrolase | H2O + 3-hydroxy-L-kynurenine zwitterion <=> H(+) + L-alanine zwitterion + 3-hydroxyanthranilate | intracellular | 3.7.1.3 | Rsph17025_1584 or MetaCyc_GHE1_2911_MONOMER | -
MNXR153_i: 3-Hydroxyanthranilate:oxygen 3,4-oxidoreductase (decyclizing) | H(+) + cis,cis-2-amino-3-(3-oxoprop-1-enyl)but-2-enedioate <=> 3-hydroxyanthranilate + dioxygen | intracellular | 1.13.11.6 | - | -
MNXR21194_i: substrate,reduced-flaboprotein:oxygen oxidoreductase (RH-hydroxylating or -epoxidizing) | H2O + an oxidized flavoprotein + 6-hydroxymelatonin <=> melatonin + a reduced flavoprotein + dioxygen | intracellular | 1.14.14.1 | Rsph17025_0342 | -
MNXR3185_i: L-Kynurenine,NADPH:oxygen oxidoreductase (3-hydroxylating) | H2O + NADP(+) + 3-hydroxy-L-kynurenine zwitterion <=> H(+) + L-kynurenine zwitterion + dioxygen + NADPH | intracellular | 1.14.13.9 | - | -
MNXR3184_i: L-Kynurenine hydrolase | H2O + L-kynurenine zwitterion <=> H(+) + anthranilate + L-alanine zwitterion | intracellular | 3.7.1.3 | Rsph17025_1584 or MetaCyc_GHE1_2911_MONOMER | -
MNXR3226_i: Formylkynurenine hydrolase | H(+) + N-formylanthranilate + L-alanine zwitterion <=> N-formyl-L-kynurenine zwitterion + H2O | intracellular | 3.7.1.3 | Rsph17025_1584 | -
MNXR5136_i: L-tryptophan indole-lyase (deaminating; pyruvate-forming) | H2O + L-tryptophan zwitterion <=> NH4(+) + pyruvate + indole | intracellular | 4.1.99.1 | Rsph17025_3640 or MetaCyc_GHE1_954_MONOMER | -
MNXR15529_i: Indole-3-acetamide hydro-lyase | indole-3-acetamide <=> indole-3-acetonitrile + H2O | intracellular | 4.2.1.84 | - | -
MNXR341_i: Acetyl-CoA:acetyl-CoA C-acetyltransferase | CoA + acetoacetyl-CoA(4-) <=> 2 acetyl-CoA(4-) | intracellular | 2.3.1.16, 2.3.1.9 | Rsph17025_0012 or Rsph17025_2295 or Rsph17025_2466 or Rsph17025_2833 or Rsph17025_3940 | -
MNXR4558_i: R04293 | H2O + quinolinate(2-) <=> cis,cis-2-amino-3-(3-oxoprop-1-enyl)but-2-enedioate | intracellular | - | - | -